Pathway: Biosynthesis of secondary metabolites - Xenorhabdus bovienii SS-2004 (part 3 of 3)
KEGG pathway xbo01110
Organism: Xenorhabdus bovienii SS-2004 (Prokaryotes > Bacteria > Enterobacteria > Xenorhabdus)
Derived from the reference map by orthology, which does not show that the pathway is active here.

[Further reactions]
* Links D-Glyceraldehyde and D-Glycerate. D-Glyceraldehyde + NAD+ + H2O <=> D-Glycerate + NADH + H+ (R01752, EC 1.2.1.3). Catalysed by aldehyde dehydrogenase (NAD+): aldB.
* Links Triacylglycerol and 1,2-Diacyl-sn-glycerol. Triacylglycerol + H2O <=> 1,2-Diacyl-sn-glycerol + Fatty acid (R02250, EC 3.1.1.3). Catalysed by triacylglycerol lipase: XBJ1_3503.
* CDP-diacylglycerol <=> Phosphatidylserine. CDP-diacylglycerol + L-Serine <=> CMP + Phosphatidylserine (R01800, EC 2.7.8.8). Catalysed by CDP-diacylglycerol---serine O-phosphatidyltransferase: pssA (XBJ1_3251).
* Phosphatidylserine <=> Phosphatidylethanolamine. Phosphatidylserine <=> Phosphatidylethanolamine + CO2 (R02055, EC 4.1.1.65). Catalysed by phosphatidylserine decarboxylase: psd (XBJ1_4130).
* Phosphatidate <=> CDP-diacylglycerol. CTP + Phosphatidate <=> Diphosphate + CDP-diacylglycerol (R01799, EC 2.7.7.41). Catalysed by phosphatidate cytidylyltransferase: cdsA (XBJ1_0595), ynbB (XBJ1_4304).
* Phosphatidate <=> 1-Acyl-sn-glycerol 3-phosphate. Phosphatidate + CoA <=> 1-Acyl-sn-glycerol 3-phosphate + Acyl-CoA (R02241, EC 2.3.1.51). Catalysed by 1-acyl-sn-glycerol-3-phosphate acyltransferase: plsC (XBJ1_1808).
* 1,2-Diacyl-sn-glycerol <=> Phosphatidate. ATP + 1,2-Diacyl-sn-glycerol <=> ADP + Phosphatidate (R02240, EC 2.7.1.107). Catalysed by diacylglycerol kinase (ATP): dgkA (XBJ1_3998).
* ADP <=> ATP. ATP + NDP <=> ADP + Nucleoside triphosphate (R00331, EC 2.7.4.6). Catalysed by nucleoside-diphosphate kinase: ndk (XBJ1_3013).
* L-Glutamate 5-semialdehyde <=> L-Glutamyl 5-phosphate. L-Glutamate 5-semialdehyde + Orthophosphate + NADP+ <=> L-Glutamyl 5-phosphate + NADPH + H+ (R03313, EC 1.2.1.41). Catalysed by glutamate-5-semialdehyde dehydrogenase: proA (XBJ1_3295).
* N-Acetyl-L-glutamate 5-semialdehyde <=> N-Acetyl-L-glutamate 5-phosphate. N-Acetyl-L-glutamate 5-semialdehyde + Orthophosphate + NADP+ <=> N-Acetyl-L-glutamate 5-phosphate + NADPH + H+ (R03443, EC 1.2.1.38). Catalysed by N-acetyl-gamma-glutamyl-phosphate reductase: argC (XBJ1_4271).
* sn-Glycerol 3-phosphate <=> Glycerone phosphate. sn-Glycerol 3-phosphate + NAD+ <=> Glycerone phosphate + NADH + H+ (R00842, EC 1.1.1.94). Catalysed by glycerol-3-phosphate dehydrogenase (NAD(P)+): gpsA (XBJ1_4331).
* sn-Glycerol 3-phosphate <=> Glycerone phosphate. sn-Glycerol 3-phosphate + NADP+ <=> Glycerone phosphate + NADPH + H+ (R00844, EC 1.1.1.94). Catalysed by glycerol-3-phosphate dehydrogenase (NAD(P)+): gpsA.
* sn-Glycerol 3-phosphate <=> Glycerone phosphate. sn-Glycerol 3-phosphate + FAD <=> Glycerone phosphate + FADH2 (R00848, EC 1.1.5.3). Catalysed by glycerol-3-phosphate dehydrogenase: glpD (XBJ1_0138).
* sn-Glycerol 3-phosphate <=> 1-Acyl-sn-glycerol 3-phosphate. sn-Glycerol 3-phosphate + Acyl-CoA <=> 1-Acyl-sn-glycerol 3-phosphate + CoA (R00851, EC 2.3.1.15). Catalysed by glycerol-3-phosphate O-acyltransferase: plsB (XBJ1_3999).
* sn-Glycerol 3-phosphate <=> 1-Acyl-sn-glycerol 3-phosphate. Acyl phosphate + sn-Glycerol 3-phosphate <=> 1-Acyl-sn-glycerol 3-phosphate + Orthophosphate (R12241, EC 2.3.1.275). Catalysed by acyl phosphate:glycerol-3-phosphate acyltransferase: ygiH (XBJ1_1829).
* D-Ribulose 5-phosphate <=> D-Xylulose 5-phosphate (R01529, EC 5.1.3.1). Catalysed by ribulose-phosphate 3-epimerase: rpe (XBJ1_0054).
* 2-Polyprenyl-6-methoxyphenol <=> 2-Polyprenyl-6-methoxy-1,4-benzoquinone. 2-Polyprenyl-6-methoxyphenol + Oxygen <=> 2-Polyprenyl-6-methoxy-1,4-benzoquinone + H2O (R08773, EC 1.14.13.-). Catalysed by 2-octaprenyl-6-methoxyphenol hydroxylase: ubiH.
* 2-Polyprenyl-6-methoxy-1,4-benzoquinone <=> 2-Polyprenyl-3-methyl-6-methoxy-1,4-benzoquinone. 2-Polyprenyl-6-methoxy-1,4-benzoquinone + S-Adenosyl-L-methionine <=> 2-Polyprenyl-3-methyl-6-methoxy-1,4-benzoquinone + S-Adenosyl-L-homocysteine (R08774). Catalysed by demethylmenaquinone methyltransferase / 2-methoxy-6-polyprenyl-1,4-benzoquinol methylase: ubiE.
* 2-Polyprenyl-3-methyl-6-methoxy-1,4-benzoquinone <=> 2-Polyprenyl-3-methyl-5-hydroxy-6-methoxy-1,4-benzoquinone. 2-Polyprenyl-3-methyl-6-methoxy-1,4-benzoquinone + Reduced acceptor + Oxygen <=> 2-Polyprenyl-3-methyl-5-hydroxy-6-methoxy-1,4-benzoquinone + Acceptor + H2O (R08775, EC 1.14.13.-). Catalysed by 3-demethoxyubiquinol 3-hydroxylase: ubiF.
* D-Fructose 6-phosphate <=> D-Fructose 1,6-bisphosphate. ATP + D-Fructose 6-phosphate <=> ADP + D-Fructose 1,6-bisphosphate (R00756, EC 2.7.1.11). Catalysed by 6-phosphofructokinase 1: pfkA (XBJ1_4302).
* D-Fructose 1,6-bisphosphate <=> Glycerone phosphate + D-Glyceraldehyde 3-phosphate (R01068, EC 4.1.2.13). Catalysed by fructose-bisphosphate aldolase, class II: fbaA (XBJ1_3083).
* D-Glyceraldehyde 3-phosphate <=> Glycerone phosphate (R01015, EC 5.3.1.1). Catalysed by triosephosphate isomerase (TIM): tpiA (XBJ1_4297).
* D-Glyceraldehyde 3-phosphate <=> 3-Phospho-D-glyceroyl phosphate. D-Glyceraldehyde 3-phosphate + Orthophosphate + NAD+ <=> 3-Phospho-D-glyceroyl phosphate + NADH + H+ (R01061, EC 1.2.1.12). Catalysed by glyceraldehyde 3-phosphate dehydrogenase (phosphorylating): gapA (XBJ1_2452).
* D-Glyceraldehyde 3-phosphate + D-Fructose 6-phosphate <=> D-Erythrose 4-phosphate + D-Xylulose 5-phosphate. D-Fructose 6-phosphate + D-Glyceraldehyde 3-phosphate <=> D-Erythrose 4-phosphate + D-Xylulose 5-phosphate (R01067, EC 2.2.1.1). Catalysed by transketolase: tktA (XBJ1_3080).
* D-Glyceraldehyde 3-phosphate + Sedoheptulose 7-phosphate <=> D-Xylulose 5-phosphate + D-Ribose 5-phosphate. Sedoheptulose 7-phosphate + D-Glyceraldehyde 3-phosphate <=> D-Ribose 5-phosphate + D-Xylulose 5-phosphate (R01641, EC 2.2.1.1). Catalysed by transketolase: tktA.
* D-Ribose 5-phosphate <=> 5-Phospho-alpha-D-ribose 1-diphosphate. ATP + D-Ribose 5-phosphate <=> AMP + 5-Phospho-alpha-D-ribose 1-diphosphate (R01049, EC 2.7.6.1). Catalysed by ribose-phosphate pyrophosphokinase: prs (XBJ1_2198).
* D-Ribose 5-phosphate <=> D-Ribulose 5-phosphate (R01056, EC 5.3.1.6). Catalysed by ribose 5-phosphate isomerase A: rpiA (XBJ1_3445).
* D-Glyceraldehyde 3-phosphate + Sedoheptulose 7-phosphate <=> D-Erythrose 4-phosphate + D-Fructose 6-phosphate. Sedoheptulose 7-phosphate + D-Glyceraldehyde 3-phosphate <=> D-Erythrose 4-phosphate + D-Fructose 6-phosphate (R08575, EC 2.2.1.2). Catalysed by transaldolase: talB (XBJ1_3511).
* D-Fructose 6-phosphate <=> D-Fructose 1,6-bisphosphate. D-Fructose 1,6-bisphosphate + H2O <=> D-Fructose 6-phosphate + Orthophosphate (R00762, EC 3.1.3.11). Catalysed by fructose-1,6-bisphosphatase I: fbp (XBJ1_0346).
* 2-Oxoadipate <=> Glutaryl-CoA. 2-Oxoadipate + CoA + NAD+ <=> Glutaryl-CoA + CO2 + NADH + H+ (R01933, EC 1.2.1.-). Catalysed by dihydrolipoyl dehydrogenase: lpd; 2-oxoglutarate dehydrogenase E2 component (dihydrolipoamide succinyltransferase): sucB.
* Indole <=> L-Tryptophan. L-Serine + Indole <=> L-Tryptophan + H2O (R00674, EC 4.2.1.20). Catalysed by tryptophan synthase alpha chain: trpA; tryptophan synthase beta chain: trpB.
* L-Arginine <=> Agmatine. L-Arginine <=> Agmatine + CO2 (R00566, EC 4.1.1.19). Catalysed by arginine decarboxylase: adiA (XBJ1_2247); arginine decarboxylase: speA (XBJ1_3641).
* Agmatine <=> Putrescine. Agmatine + H2O <=> Putrescine + Urea (R01157, EC 3.5.3.11). Catalysed by agmatinase: speB (XBJ1_1449).
* Propanoyl-CoA <=> (S)-Methylmalonyl-CoA. ATP + Propanoyl-CoA + HCO3- <=> ADP + Orthophosphate + (S)-Methylmalonyl-CoA (R01859, EC 6.4.1.3). Catalysed by acetyl-CoA/propionyl-CoA/long-chain acyl-CoA carboxylase, biotin carboxylase, biotin carboxyl carrier protein: accA.
* Prephenate <=> 3-(4-Hydroxyphenyl)pyruvate. Prephenate + NAD+ <=> 3-(4-Hydroxyphenyl)pyruvate + CO2 + NADH + H+ (R01728, EC 1.3.1.12). Catalysed by chorismate mutase / prephenate dehydrogenase: tyrA.
* Isocitrate <=> Oxalosuccinate. Isocitrate + NADP+ <=> Oxalosuccinate + NADPH + H+ (R01899, EC 1.1.1.42). Catalysed by isocitrate dehydrogenase: icd (XBJ1_2828).
* Oxalosuccinate <=> 2-Oxoglutarate. Oxalosuccinate <=> 2-Oxoglutarate + CO2 (R00268, EC 1.1.1.42). Catalysed by isocitrate dehydrogenase: icd.
* (S)-Malate <=> Fumarate. (S)-Malate <=> Fumarate + H2O (R01082, EC 4.2.1.2). Catalysed by fumarate hydratase, class II: fumC (XBJ1_2316).
* D-Glucose 1-phosphate <=> alpha-D-Glucose 6-phosphate (R00959, EC 5.4.2.2). Catalysed by phosphoglucomutase: pgm (XBJ1_1074).
* alpha-D-Glucose 6-phosphate <=> beta-D-Glucose 6-phosphate (R02739, EC 5.1.3.15, 5.3.1.9). Catalysed by glucose-6-phosphate 1-epimerase: XBJ1_2453; glucose-6-phosphate isomerase: pgi (XBJ1_4002).
* beta-D-Glucose 6-phosphate <=> D-Glucono-1,5-lactone 6-phosphate. beta-D-Glucose 6-phosphate + NADP+ <=> D-Glucono-1,5-lactone 6-phosphate + NADPH + H+ (R02736, EC 1.1.1.363, 1.1.1.49). Catalysed by glucose-6-phosphate 1-dehydrogenase: zwf (XBJ1_2233).
* D-Glucono-1,5-lactone 6-phosphate <=> 6-Phospho-D-gluconate. D-Glucono-1,5-lactone 6-phosphate + H2O <=> 6-Phospho-D-gluconate (R02035, EC 3.1.1.31). Catalysed by 6-phosphogluconolactonase: ybhE (XBJ1_1028).
* 6-Phospho-D-gluconate <=> D-Ribulose 5-phosphate. 6-Phospho-D-gluconate + NADP+ <=> D-Ribulose 5-phosphate + CO2 + NADPH + H+ (R01528, EC 1.1.1.44). Catalysed by 6-phosphogluconate dehydrogenase: gnd (XBJ1_0927).
* 6-Phospho-D-gluconate <=> D-Ribulose 5-phosphate. 6-Phospho-D-gluconate + NAD+ <=> D-Ribulose 5-phosphate + CO2 + NADH + H+ (R10221, EC 1.1.1.343). Catalysed by 6-phosphogluconate dehydrogenase: gnd.
* beta-D-Glucose 6-phosphate <=> D-Glucono-1,5-lactone 6-phosphate. beta-D-Glucose 6-phosphate + NAD+ <=> D-Glucono-1,5-lactone 6-phosphate + NADH + H+ (R10907, EC 1.1.1.363). Catalysed by glucose-6-phosphate 1-dehydrogenase: zwf.
* alpha-D-Glucose 6-phosphate <=> beta-D-Fructose 6-phosphate (R02740, EC 5.3.1.9). Catalysed by glucose-6-phosphate isomerase: pgi.
* alpha-D-Glucose 6-phosphate <=> D-Fructose 6-phosphate (R13199, EC 5.3.1.9). Catalysed by glucose-6-phosphate isomerase: pgi.
* D-Glucose 1-phosphate <=> D-Glucose 6-phosphate (R08639, EC 5.4.2.2). Catalysed by phosphoglucomutase: pgm.
* D-Gluconic acid <=> 6-Phospho-D-gluconate. ATP + D-Gluconic acid <=> ADP + 6-Phospho-D-gluconate (R01737, EC 2.7.1.12). Catalysed by gluconokinase: gntK (XBJ1_3723).
* D-Glucose 6-phosphate <=> D-Fructose 6-phosphate (R00771, EC 5.3.1.9). Catalysed by glucose-6-phosphate isomerase: pgi.
* 1D-myo-Inositol 3-phosphate <=> myo-Inositol. 1D-myo-Inositol 3-phosphate + H2O <=> myo-Inositol + Orthophosphate (R01187, EC 3.1.3.25). Catalysed by myo-inositol-1(or 4)-monophosphatase: suhB (XBJ1_3031).
* Starch <=> D-Glucose 1-phosphate. Starch + Orthophosphate <=> Amylose + D-Glucose 1-phosphate (R02111, EC 2.4.1.1). Catalysed by glycogen phosphorylase: malP (XBJ1_4042); 4-alpha-glucanotransferase: malQ (XBJ1_4043); pullulanase: XBJ1_1072.
* L-Homoserine <=> O-Succinyl-L-homoserine. Succinyl-CoA + L-Homoserine <=> CoA + O-Succinyl-L-homoserine (R01777, EC 2.3.1.46). Catalysed by homoserine O-succinyltransferase/O-acetyltransferase: metA (XBJ1_4010).
* O-Succinyl-L-homoserine <=> Succinate + L-Cystathionine. O-Succinyl-L-homoserine + L-Cysteine <=> L-Cystathionine + Succinate (R03260, EC 2.5.1.48). Catalysed by cystathionine gamma-synthase: metB (XBJ1_4277).
* Succinate <=> Succinyl-CoA. ATP + Succinate + CoA <=> ADP + Orthophosphate + Succinyl-CoA (R00405, EC 6.2.1.5). Catalysed by succinyl-CoA synthetase alpha subunit: sucD (XBJ1_1054); succinyl-CoA synthetase beta subunit: sucC (XBJ1_1055).
* Succinate <=> Fumarate. Quinone + Succinate <=> Hydroquinone + Fumarate (R02164, EC 1.3.5.1). Catalysed by succinate dehydrogenase flavoprotein subunit: sdhA (XBJ1_1059); succinate dehydrogenase iron-sulfur subunit: sdhB (XBJ1_1058); succinate dehydrogenase cytochrome b subunit: sdhC (XBJ1_1061); succinate dehydrogenase membrane anchor subunit: sdhD (XBJ1_1060); succinate dehydrogenase flavoprotein subunit: frdA (XBJ1_0537); succinate dehydrogenase iron-sulfur subunit: frdB (XBJ1_0536); succinate dehydrogenase subunit C: frdC (XBJ1_0535); succinate dehydrogenase subunit D: frdD (XBJ1_0534).
* L-Threonine <=> 2-Oxobutanoate. L-Threonine <=> 2-Oxobutanoate + Ammonia (R00996, EC 4.3.1.19). Catalysed by threonine dehydratase: ilvA.
* Penicillin <=> Penicilloic acid. Penicillin + H2O <=> Penicilloic acid (R06363, EC 3.5.2.6). Catalysed by beta-lactamase class A: XBJ1_2301.
* Fe-coproporphyrin III <=> Coproporphyrin III. Fe-coproporphyrin III + 2 H+ <=> Coproporphyrin III + Fe2+ (R11329, EC 4.99.1.9). Catalysed by protoporphyrin/coproporphyrin ferrochelatase: hemH.
* Aminofructose 6-phosphate <=> Iminoerythrose 4-phosphate. Aminofructose 6-phosphate + D-Ribose 5-phosphate <=> Iminoerythrose 4-phosphate + Sedoheptulose 7-phosphate (R06590, EC 2.2.1.1). Catalysed by transketolase: tktA.
* AMP <=> ADP. ATP + AMP <=> 2 ADP (R00127, EC 2.7.4.3). Catalysed by adenylate kinase: adk (XBJ1_1605).
* IMP <=> 1-(5'-Phosphoribosyl)-5-formamido-4-imidazolecarboxamide. IMP + H2O <=> 1-(5'-Phosphoribosyl)-5-formamido-4-imidazolecarboxamide (R01127, EC 3.5.4.10). Catalysed by phosphoribosylaminoimidazolecarboxamide formyltransferase / IMP cyclohydrolase: purH (XBJ1_4018).
* IMP <=> Xanthosine 5'-phosphate. IMP + NAD+ + H2O <=> Xanthosine 5'-phosphate + NADH + H+ (R01130, EC 1.1.1.205). Catalysed by IMP dehydrogenase: guaB (XBJ1_2584).
* Xanthosine 5'-phosphate <=> Xanthine. Xanthosine 5'-phosphate + Diphosphate <=> Xanthine + 5-Phospho-alpha-D-ribose 1-diphosphate (R02142, EC 2.4.2.22, 2.4.2.8). Catalysed by hypoxanthine phosphoribosyltransferase: hpt (XBJ1_3682); xanthine phosphoribosyltransferase: gpt (XBJ1_3299).
* Xanthosine 5'-phosphate <=> Xanthosine. Xanthosine 5'-phosphate + H2O <=> Xanthosine + Orthophosphate (R02719, EC 3.1.3.5). Catalysed by 5'/3'-nucleotidase: surE (XBJ1_3584); 5'-nucleotidase / UDP-sugar diphosphatase: ushA (XBJ1_1598).
* Xanthosine <=> Xanthine. Xanthosine + Orthophosphate <=> Xanthine + alpha-D-Ribose 1-phosphate (R02297, EC 2.4.2.1). Catalysed by purine-nucleoside phosphorylase: deoD (XBJ1_3539).
* L-Asparagine <=> L-Aspartate. ATP + L-Aspartate + Ammonia <=> AMP + Diphosphate + L-Asparagine (R00483, EC 6.3.1.1). Catalysed by aspartate--ammonia ligase: asnA (XBJ1_0034).
* L-Asparagine <=> L-Aspartate. L-Asparagine + H2O <=> L-Aspartate + Ammonia (R00485, EC 3.5.1.1). Catalysed by L-asparaginase: ansB (XBJ1_0818), ansA (XBJ1_2448).
* Sulfate <=> Adenylyl sulfate. ATP + Sulfate <=> Diphosphate + Adenylyl sulfate (R00529, EC 2.7.7.4). Catalysed by sulfate adenylyltransferase subunit 1: cysN (XBJ1_3607); sulfate adenylyltransferase subunit 2: cysD (XBJ1_3608).
* L-Asparagine <=> L-Aspartate. ATP + L-Aspartate + L-Glutamine + H2O <=> AMP + Diphosphate + L-Asparagine + L-Glutamate (R00578, EC 6.3.5.4). Catalysed by asparagine synthase (glutamine-hydrolysing): XBJ1_3770, XBJ1_4320.
* N-Acetylornithine <=> L-Ornithine. N-Acetylornithine + H2O <=> Acetate + L-Ornithine (R00669, EC 3.5.1.16). Catalysed by acetylornithine deacetylase: argE (XBJ1_4272).
* Ethanol <=> Acetaldehyde. Ethanol + NAD+ <=> Acetaldehyde + NADH + H+ (R00754, EC 1.1.1.1). Catalysed by S-(hydroxymethyl)glutathione dehydrogenase / alcohol dehydrogenase: adhC (XBJ1_3896); acetaldehyde dehydrogenase / alcohol dehydrogenase: adhE (XBJ1_2430); alcohol dehydrogenase: yiaY (XBJ1_0925).
* 5-Phosphoribosylamine <=> 5-Phospho-alpha-D-ribose 1-diphosphate. 5-Phosphoribosylamine + Diphosphate + L-Glutamate <=> L-Glutamine + 5-Phospho-alpha-D-ribose 1-diphosphate + H2O (R01072, EC 2.4.2.14). Catalysed by amidophosphoribosyltransferase: purF (XBJ1_2959).
* L-Leucine <=> 4-Methyl-2-oxopentanoate. L-Leucine + 2-Oxoglutarate <=> 4-Methyl-2-oxopentanoate + L-Glutamate (R01090, EC 2.6.1.42). Catalysed by branched-chain amino acid aminotransferase: ilvE.
* Apo-[acyl-carrier protein] <=> Acyl-carrier protein. CoA + Apo-[acyl-carrier protein] <=> Adenosine 3',5'-bisphosphate + Acyl-carrier protein (R01625, EC 2.7.8.7). Catalysed by enterobactin synthetase component D / holo-[acyl-carrier protein] synthase: XBJ1_3508.
* (S)-3-Hydroxybutanoyl-CoA <=> Acetoacetyl-CoA. (S)-3-Hydroxybutanoyl-CoA + NAD+ <=> Acetoacetyl-CoA + NADH + H+ (R01975, EC 1.1.1.35). Catalysed by 3-hydroxyacyl-CoA dehydrogenase / enoyl-CoA hydratase / 3-hydroxybutyryl-CoA epimerase: fadJ (XBJ1_2992); 3-hydroxyacyl-CoA dehydrogenase / enoyl-CoA hydratase / 3-hydroxybutyryl-CoA epimerase / enoyl-CoA isomerase: fadB (XBJ1_0517).
* (S)-3-Hydroxybutanoyl-CoA <=> Crotonoyl-CoA. (S)-3-Hydroxybutanoyl-CoA <=> Crotonoyl-CoA + H2O (R03026, EC 4.2.1.17). Catalysed by enoyl-CoA hydratase: paaF (XBJ1_0122); 3-hydroxyacyl-CoA dehydrogenase / enoyl-CoA hydratase / 3-hydroxybutyryl-CoA epimerase: fadJ; 3-hydroxyacyl-CoA dehydrogenase / enoyl-CoA hydratase / 3-hydroxybutyryl-CoA epimerase / enoyl-CoA isomerase: fadB.
* (S,S)-Butane-2,3-diol <=> (S)-Acetoin. (S,S)-Butane-2,3-diol + NAD+ <=> (S)-Acetoin + NADH + H+ (R03707, EC 1.1.1.76). Catalysed by meso-butanediol dehydrogenase / (S,S)-butanediol dehydrogenase / diacetyl reductase: XBJ1_2718.
* 5-Phosphoribosylamine <=> 5'-Phosphoribosylglycinamide. ATP + 5-Phosphoribosylamine + Glycine <=> ADP + Orthophosphate + 5'-Phosphoribosylglycinamide (R04144, EC 6.3.4.13). Catalysed by phosphoribosylamine---glycine ligase: purD (XBJ1_4019).
* 5'-Phosphoribosylglycinamide <=> 5'-Phosphoribosyl-N-formylglycinamide. 10-Formyltetrahydrofolate + 5'-Phosphoribosylglycinamide <=> Tetrahydrofolate + 5'-Phosphoribosyl-N-formylglycinamide (R04325, EC 2.1.2.2). Catalysed by phosphoribosylglycinamide formyltransferase 1: purN (XBJ1_2072).
* 5'-Phosphoribosyl-N-formylglycinamide <=> 2-(Formamido)-N1-(5'-phosphoribosyl)acetamidine. ATP + 5'-Phosphoribosyl-N-formylglycinamide + L-Glutamine + H2O <=> ADP + Orthophosphate + 2-(Formamido)-N1-(5'-phosphoribosyl)acetamidine + L-Glutamate (R04463, EC 6.3.5.3). Catalysed by phosphoribosylformylglycinamidine synthase: purL (XBJ1_3040).
* 2-(Formamido)-N1-(5'-phosphoribosyl)acetamidine <=> Aminoimidazole ribotide. ATP + 2-(Formamido)-N1-(5'-phosphoribosyl)acetamidine <=> ADP + Orthophosphate + Aminoimidazole ribotide (R04208, EC 6.3.3.1). Catalysed by phosphoribosylformylglycinamidine cyclo-ligase: purM (XBJ1_2073).
* Aminoimidazole ribotide <=> 5-Carboxyamino-1-(5-phospho-D-ribosyl)imidazole. ATP + Aminoimidazole ribotide + HCO3- <=> ADP + Orthophosphate + 5-Carboxyamino-1-(5-phospho-D-ribosyl)imidazole (R07404, EC 6.3.4.18). Catalysed by 5-(carboxyamino)imidazole ribonucleotide synthase: purK (XBJ1_3097).
* 5-Carboxyamino-1-(5-phospho-D-ribosyl)imidazole <=> 1-(5-Phospho-D-ribosyl)-5-amino-4-imidazolecarboxylate (R07405, EC 5.4.99.18). Catalysed by 5-(carboxyamino)imidazole ribonucleotide mutase: purE (XBJ1_3096).
* 1-(5-Phospho-D-ribosyl)-5-amino-4-imidazolecarboxylate <=> 1-(5'-Phosphoribosyl)-5-amino-4-(N-succinocarboxamide)-imidazole. ATP + 1-(5-Phospho-D-ribosyl)-5-amino-4-imidazolecarboxylate + L-Aspartate <=> ADP + Orthophosphate + 1-(5'-Phosphoribosyl)-5-amino-4-(N-succinocarboxamide)-imidazole (R04591, EC 6.3.2.6). Catalysed by phosphoribosylaminoimidazole-succinocarboxamide synthase: purC (XBJ1_2632).
* 1-(5'-Phosphoribosyl)-5-amino-4-(N-succinocarboxamide)-imidazole <=> 1-(5'-Phosphoribosyl)-5-amino-4-imidazolecarboxamide. 1-(5'-Phosphoribosyl)-5-amino-4-(N-succinocarboxamide)-imidazole <=> Fumarate + 1-(5'-Phosphoribosyl)-5-amino-4-imidazolecarboxamide (R04559, EC 4.3.2.2). Catalysed by adenylosuccinate lyase: purB (XBJ1_2833).
* 1-(5'-Phosphoribosyl)-5-amino-4-imidazolecarboxamide <=> 1-(5'-Phosphoribosyl)-5-formamido-4-imidazolecarboxamide. 10-Formyltetrahydrofolate + 1-(5'-Phosphoribosyl)-5-amino-4-imidazolecarboxamide <=> Tetrahydrofolate + 1-(5'-Phosphoribosyl)-5-formamido-4-imidazolecarboxamide (R04560, EC 2.1.2.3). Catalysed by phosphoribosylaminoimidazolecarboxamide formyltransferase / IMP cyclohydrolase: purH.
* (2S,3S)-3-Hydroxy-2-methylbutanoyl-CoA <=> 2-Methylacetoacetyl-CoA. (2S,3S)-3-Hydroxy-2-methylbutanoyl-CoA + NAD+ <=> 2-Methylacetoacetyl-CoA + NADH + H+ (R04203, EC 1.1.1.35). Catalysed by 3-hydroxyacyl-CoA dehydrogenase / enoyl-CoA hydratase / 3-hydroxybutyryl-CoA epimerase: fadJ; 3-hydroxyacyl-CoA dehydrogenase / enoyl-CoA hydratase / 3-hydroxybutyryl-CoA epimerase / enoyl-CoA isomerase: fadB.
* (2S,3S)-3-Hydroxy-2-methylbutanoyl-CoA <=> 2-Methylbut-2-enoyl-CoA. (2S,3S)-3-Hydroxy-2-methylbutanoyl-CoA <=> 2-Methylbut-2-enoyl-CoA + H2O (R04204, EC 4.2.1.17). Catalysed by enoyl-CoA hydratase: paaF; 3-hydroxyacyl-CoA dehydrogenase / enoyl-CoA hydratase / 3-hydroxybutyryl-CoA epimerase: fadJ; 3-hydroxyacyl-CoA dehydrogenase / enoyl-CoA hydratase / 3-hydroxybutyryl-CoA epimerase / enoyl-CoA isomerase: fadB.
* 2-Octaprenyl-6-methoxy-1,4-benzoquinone <=> 2-Octaprenyl-3-methyl-6-methoxy-1,4-benzoquinone. 2-Octaprenyl-6-methoxy-1,4-benzoquinone + S-Adenosyl-L-methionine <=> 2-Octaprenyl-3-methyl-6-methoxy-1,4-benzoquinone + S-Adenosyl-L-homocysteine (R04990). Catalysed by demethylmenaquinone methyltransferase / 2-methoxy-6-polyprenyl-1,4-benzoquinol methylase: ubiE.
* 2-Octaprenyl-3-methyl-5-hydroxy-6-methoxy-1,4-benzoquinone <=> Ubiquinone-8. 2-Octaprenyl-3-methyl-5-hydroxy-6-methoxy-1,4-benzoquinone + S-Adenosyl-L-methionine <=> Ubiquinone-8 + S-Adenosyl-L-homocysteine (R05614, EC 2.1.1.64). Catalysed by 2-polyprenyl-6-hydroxyphenyl methylase / 3-demethylubiquinone-9 3-methyltransferase: ubiG.
* meso-2,3-Butanediol <=> (R)-Acetoin. meso-2,3-Butanediol + NAD+ <=> (R)-Acetoin + NADH + H+ (R10505, EC 1.1.1.-). Catalysed by meso-butanediol dehydrogenase / (S,S)-butanediol dehydrogenase / diacetyl reductase: XBJ1_2718.
* Very-long-chain acyl-CoA <=> Very-long-chain alpha-carboxyacyl-CoA. ATP + Very-long-chain acyl-CoA + HCO3- <=> ADP + Orthophosphate + Very-long-chain alpha-carboxyacyl-CoA (R13256, EC 6.4.1.-). Catalysed by acetyl-CoA/propionyl-CoA/long-chain acyl-CoA carboxylase, biotin carboxylase, biotin carboxyl carrier protein: accA.
* UDP-glucose <=> D-Glucose 1-phosphate. UTP + D-Glucose 1-phosphate <=> Diphosphate + UDP-glucose (R00289, EC 2.7.7.9). Catalysed by UTP--glucose-1-phosphate uridylyltransferase: galU (XBJ1_2435).
* D-Fructose <=> D-Fructose 6-phosphate. ATP + D-Fructose <=> ADP + D-Fructose 6-phosphate (R00760, EC 2.7.1.4). Catalysed by fructokinase: mak (XBJ1_1702).
* Enzyme N6-(dihydrolipoyl)lysine + NAD+ <=> Enzyme N6-(lipoyl)lysine + NADH + H+ (R07618, EC 1.8.1.4). Catalysed by dihydrolipoyl dehydrogenase: lpd.

[Other genes on the map]
* glpE (XBJ1_0142): thiosulfate:cyanide sulfurtransferase (rhodanese) [K02439; EC 2.8.1.1]
* plsX (XBJ1_2862): fatty acid/phospholipid synthesis protein, methyltransferase domain [K03621; EC 2.3.1.274]
* XBJ1_1354: Pyoverdine biosynthesis protein [K22874; EC 1.14.20.9, 1.14.20.10]
* XBJ1_1355: Pyoverdine biosynthesis protein [K22952; EC 4.1.99.24]
* yhbT (XBJ1_0387): putative sterol carrier protein, SCP [K24843]

[Modules complete in this genome]
* Valine/isoleucine biosynthesis, pyruvate => valine / 2-oxobutanoate => isoleucine (M00019)
* Cysteine biosynthesis, serine => cysteine (M00021)
* Shikimate pathway, phosphoenolpyruvate + erythrose-4P => chorismate (M00022)
* Tryptophan biosynthesis, chorismate => tryptophan (M00023)
* Phenylalanine biosynthesis, chorismate => phenylpyruvate => phenylalanine (M00024)
* Riboflavin biosynthesis, plants and bacteria, GTP => riboflavin/FMN/FAD (M00125)
* Histidine biosynthesis, PRPP => histidine (M00026)
* Glyoxylate cycle (M00012)
* Ubiquinone biosynthesis, prokaryotes, chorismate (+ polyprenyl-PP) => ubiquinol (M00117)
* Pantothenate biosynthesis, valine/L-aspartate => pantothenate (M00119)
* Threonine biosynthesis, aspartate => homoserine => threonine (M00018)
* Heme biosynthesis, plants and bacteria, glutamate => heme (M00121)
* Leucine biosynthesis, 2-oxoisovalerate => 2-oxoisocaproate (M00432)
* Siroheme biosynthesis, glutamyl-tRNA => siroheme (M00846)
